One subsystem of Path2Models BMID000000142664, a genome-scale metabolic model of Chlamydia trachomatis F/SW5: 7 reactions and 5 genes.
The model assigns no subsystems; reactions are grouped by the KEGG pathway of their KEGG reaction, so a group may be only a fragment of its pathway. Arrows are two-way because the pipeline did not curate directions.

1. ATP:dephospho-CoA 3'-phosphotransferase, EC 2.7.1.24
   H(+) + CoA + ADP <=> ATP + 3'-dephospho-CoA(2-)  (intracellular)
   Genes: FSW5_5011 or MetaCyc_GJU4_522_MONOMER

2. ATP:pantetheine-4'-phosphate adenylyltransferase, EC 2.7.7.3
   H(+) + ATP + D-pantetheine 4'-phosphate <=> diphosphate(3-) + 3'-dephospho-CoA(2-)  (intracellular)
   Genes: MetaCyc_GJU4_522_MONOMER

3. (R)-4'-Phosphopantothenate:L-cysteine ligase, EC 6.3.2.5
   (R)-4'-phosphopantothenate + L-cysteine zwitterion + CTP(3-) <=> H(+) + diphosphate(3-) + CMP + N-[(R)-4-phosphonatopantothenoyl]-L-cysteinate  (intracellular)

4. N-[(R)-4'-Phosphopantothenoyl]-L-cysteine carboxy-lyase, EC 4.1.1.36
   H(+) + N-[(R)-4-phosphonatopantothenoyl]-L-cysteinate <=> CO(2) + D-pantetheine 4'-phosphate  (intracellular)

5. [Acyl-carrier-protein] 4'-pantetheine-phosphohydrolase, EC 3.1.4.14
   H2O + holo-[acyl-carrier protein] <=> apo-[acyl-carrier protein] + D-pantetheine 4'-phosphate  (intracellular)

6. CoA:apo-[acyl-carrier-protein] pantetheinephosphotransferase, EC 2.7.8.-, 2.7.8.7
   CoA + apo-[acyl-carrier protein] <=> adenosine 3',5'-bisphosphate + holo-[acyl-carrier protein]  (intracellular)
   Genes: FSW5_1011 or MetaCyc_GJU4_104_MONOMER

7. L-Valine:2-oxoglutarate aminotransferase, EC 2.6.1.42, 2.6.1.6
   3-methyl-2-oxobutanoate + L-glutamate <=> L-valine zwitterion + 2-oxoglutarate  (intracellular)
   Genes: FSW5_7851

Subsystem: Pantothenate and CoA biosynthesis